Purine metabolism in Aspergillus niger (strain CBS 513.88 / FGSC A1513)
Subsystem of Path2Models BMID000000141351, a genome-scale metabolic model of Aspergillus niger (strain CBS 513.88 / FGSC A1513). It holds 63 reactions and 67 genes.
The model assigns no subsystems; reactions are grouped by the KEGG pathway of their KEGG reaction, so a group may be only a fragment of its pathway. Arrows are two-way because the pipeline did not curate directions.

1. ATP:pyruvate 2-O-phosphotransferase, EC 2.7.1.40
   pyruvate + ATP <-> H(+) + ADP + phosphoenolpyruvate  (intracellular)
   Genes: ANI_1_1126064 or ANI_1_746084

2. GTP:pyruvate 2-O-phosphotransferase, EC 2.7.1.40
   H(+) + pyruvate + GTP <-> H(+) + GDP(2-) + phosphoenolpyruvate  (intracellular)
   Genes: ANI_1_1126064 or ANI_1_746084

3. 2'-Deoxyguanosine 5'-diphosphate:oxidized-thioredoxin 2'-oxidoreductase, EC 1.17.4.1
   thioredoxin + GDP(2-) <-> thioredoxin disulfide + H2O + dGDP  (intracellular)
   Genes: ANI_1_252184 or ANI_1_944124

4. ATP:dGMP phosphotransferase, EC 2.7.4.12, 2.7.4.8
   dGDP + ADP <-> ATP + dGMP(2-)  (intracellular)
   Genes: ANI_1_1580074

5. 2'-Deoxyguanosine 5'-triphosphate diphosphohydrolase, EC 3.5.4.25, 3.6.1.-, 3.6.1.19, 3.6.1.23, 3.6.1.55, 3.6.1.56
   H2O + dGTP(3-) <-> H(+) + diphosphate(3-) + dGMP(2-)  (intracellular)
   Genes: ANI_1_516154

6. 5-phosphoribosylamine:diphosphate phospho-alpha-D-ribosyltransferase (glutamate-amidating), EC 2.4.2.14
   H2O + L-glutamine zwitterion + 5-phosphoribosyl diphosphate <-> diphosphate(3-) + 5-phosphonato-D-ribosylaminium(1-) + L-glutamate  (intracellular)
   Genes: ANI_1_302134

7. Xanthosine-5'-phosphate:L-glutamine amido-ligase (AMP-forming), EC 6.3.4.1, 6.3.5.2
   H2O + 5'-xanthylate(2-) + ATP + L-glutamine zwitterion <-> 2 H(+) + diphosphate(3-) + GMP(3-) + AMP + L-glutamate  (intracellular)
   Genes: ANI_1_2002024

8. 5'-Phosphoribosylformylglycinamide:L-glutamine amido-ligase (ADP-forming), EC 6.3.5.3
   H2O + ATP + L-glutamine zwitterion + N(2)-formyl-N(1)-(5-phospho-D-ribosyl)glycinamide(2-) <-> H(+) + 2-(Formamido)-N1-(5-prime-phosphoribosyl)acetamidine + ADP + L-glutamate + phosphate  (intracellular)
   Genes: ANI_1_1408024

9. 2-(Formamido)-N1-(5-phosphoribosyl)acetamidine cyclo-ligase (ADP-forming), EC 6.3.3.1
   H(+) + ATP + 2-(Formamido)-N1-(5-prime-phosphoribosyl)acetamidine <-> H(+) + 5-amino-1-(5-phosphonato-D-ribosyl)imidazol-3-ium + ADP + phosphate  (intracellular)
   Genes: ANI_1_108134

10. 1-(5-phospho-D-ribosyl)-5-amino-4-imidazolecarboxylate carboxy-lyase, EC 4.1.1.21
   2 H(+) + 5-amino-1-(5-phosphonato-D-ribosyl)imidazole-4-carboxylate <-> CO(2) + 5-amino-1-(5-phosphonato-D-ribosyl)imidazol-3-ium  (intracellular)
   Genes: ANI_1_1076014

11. Xanthosine-5'-phosphate:ammonia ligase (AMP-forming), EC 6.3.4.1, 6.3.5.2
   2 H(+) + diphosphate(3-) + GMP(3-) + AMP <-> NH4(+) + 5'-xanthylate(2-) + ATP  (intracellular)
   Genes: ANI_1_2002024

12. Deoxyadenosine aminohydrolase, EC 3.5.4.17, 3.5.4.4
   H(+) + H2O + 2'-deoxyadenosine <-> NH4(+) + 2'-deoxyinosine  (intracellular)
   Genes: ANI_1_616104

13. Adenosine aminohydrolase, EC 3.5.4.4
   H(+) + H2O + adenosine <-> NH4(+) + inosine  (intracellular)
   Genes: ANI_1_616104

14. XTP pyrophosphohydrolase, EC 3.6.1.-, 3.6.1.19
   H(+) + diphosphate(3-) + 5'-xanthylate(2-) <-> XTP(3-) + H2O  (intracellular)
   Genes: ANI_1_516154

15. ATP:GMP phosphotransferase, EC 2.7.4.8
   H(+) + GMP(3-) + ATP <-> GDP(2-) + ADP  (intracellular)
   Genes: ANI_1_1580074

16. IMP:L-aspartate ligase (GDP-forming), EC 6.3.4.4
   H(+) + IMP(2-) + L-aspartate(1-) + GTP <-> 2 H(+) + GDP(2-) + N(6)-(1,2-dicarboxylatoethyl)-AMP(4-) + phosphate  (intracellular)
   Genes: ANI_1_1884014

17. N6-(1,2-dicarboxyethyl)AMP AMP-lyase (fumarate-forming), EC 4.3.2.2
   AMP + fumarate(2-) <-> N(6)-(1,2-dicarboxylatoethyl)-AMP(4-)  (intracellular)
   Genes: ANI_1_548024

18. ATP:GDP phosphotransferase, EC 2.7.4.6, 2.7.4.8
   H(+) + GTP + ADP <-> ATP + GDP(2-)  (intracellular)
   Genes: ANI_1_746084 or ANI_1_1126064

19. GTP diphosphohydrolase (diphosphate-forming), EC 3.5.4.25, 3.6.1.19, 3.6.1.55, 3.6.1.8, 3.6.1.9
   H2O + GTP <-> H(+) + diphosphate(3-) + GMP(3-)  (intracellular)
   Genes: ANI_1_516154

20. GMP:diphosphate 5-phospho-alpha-D-ribosyltransferase, EC 2.4.2.22, 2.4.2.7, 2.4.2.8
   guanine + 5-phosphoribosyl diphosphate <-> diphosphate(3-) + GMP(3-)  (intracellular)
   Genes: ANI_1_38104

21. ATP diphosphate-lyase (cyclizing; 3',5'-cyclic-AMP-forming), EC 4.6.1.1
   ATP <-> diphosphate(3-) + 3',5'-cyclic AMP(1-)  (intracellular)
   Genes: ANI_1_212094

22. ATP:polynucleotide adenylyltransferase, EC 2.7.7.19, 2.7.7.48, 2.7.7.6
   ATP + A 3'-phosphopolynucleotide <-> diphosphate(3-) + A 3'-phosphopolynucleotide  (intracellular)
   Genes: ANI_1_1170094 or ANI_1_1170144 or ANI_1_1320104 or ANI_1_134134 or ANI_1_1386084 or ANI_1_1596024 or ANI_1_1616014 or ANI_1_246024 or ANI_1_248094 or ANI_1_286014 or ANI_1_3202014 or ANI_1_32114 or ANI_1_470154 or ANI_1_560014 or ANI_1_586124 or ANI_1_650164 or ANI_1_736014 or ANI_1_870084 or ANI_1_962014 or ANI_1_988144 or ANI_1_990074

23. GTP:RNA guanylyltransferase (DNA-directed), EC 2.7.7.48, 2.7.7.6
   A 3'-phosphopolynucleotide + GTP <-> diphosphate(3-) + A 3'-phosphopolynucleotide  (intracellular)
   Genes: ANI_1_1170094 or ANI_1_1170144 or ANI_1_1320104 or ANI_1_134134 or ANI_1_1386084 or ANI_1_1596024 or ANI_1_1616014 or ANI_1_246024 or ANI_1_248094 or ANI_1_286014 or ANI_1_3202014 or ANI_1_32114 or ANI_1_470154 or ANI_1_560014 or ANI_1_586124 or ANI_1_650164 or ANI_1_736014 or ANI_1_870084 or ANI_1_962014 or ANI_1_988144 or ANI_1_990074

24. Deoxyadenosine 5'-triphosphate:DNA deoxynucleotidyltransferase (DNA-directed), EC 2.7.7.7
   diphosphate(3-) + DNA <-> dATP + DNA  (intracellular)
   Genes: ANI_1_112094 or ANI_1_116094 or ANI_1_1296184 or ANI_1_1578124 or ANI_1_2054024 or ANI_1_610014 or ANI_1_982134 or ANI_1_1202094 or ANI_1_896124

25. ATP:dADP phosphotransferase, EC 2.7.4.6
   ATP + dADP <-> dATP + ADP  (intracellular)
   Genes: ANI_1_746084 or ANI_1_1126064

26. dATP:pyruvate 2-O-phosphotransferase, EC 2.7.1.40
   pyruvate + dATP <-> H(+) + dADP + phosphoenolpyruvate  (intracellular)
   Genes: ANI_1_1126064 or ANI_1_746084

27. 2'-Deoxyadenosine 5'-diphosphate:oxidized-thioredoxin 2'-oxidoreductase, EC 1.17.4.1
   thioredoxin + ADP <-> thioredoxin disulfide + H2O + dADP  (intracellular)
   Genes: ANI_1_252184 or ANI_1_944124

28. ATP:dAMP phosphotransferase, EC 2.7.4.11, 2.7.4.3
   dADP + ADP <-> ATP + dAMP  (intracellular)
   Genes: ANI_1_1296064 or ANI_1_608014

29. dGTP:pyruvate 2-O-phosphotransferase, EC 2.7.1.40
   pyruvate + dGTP(3-) <-> H(+) + dGDP + phosphoenolpyruvate  (intracellular)
   Genes: ANI_1_1126064 or ANI_1_746084

30. ATP:dGDP phosphotransferase, EC 2.7.4.6
   H(+) + ATP + dGDP <-> dGTP(3-) + ADP  (intracellular)
   Genes: ANI_1_746084 or ANI_1_1126064

31. Deoxyguanosine 5'-triphosphate:DNA deoxynucleotidyltransferase (DNA-directed), EC 2.7.7.7
   diphosphate(3-) + DNA <-> dGTP(3-) + DNA  (intracellular)
   Genes: ANI_1_112094 or ANI_1_116094 or ANI_1_1296184 or ANI_1_1578124 or ANI_1_2054024 or ANI_1_610014 or ANI_1_982134 or ANI_1_1202094 or ANI_1_896124

32. AMP:diphosphate phospho-D-ribosyltransferase, EC 2.4.2.7, 2.4.2.8
   adenine + 5-phosphoribosyl diphosphate <-> diphosphate(3-) + AMP  (intracellular)
   Genes: ANI_1_38104

33. ATP:sulfate adenylyltransferase, EC 2.7.7.4
   H(+) + ATP + sulfate <-> diphosphate(3-) + adenosine 5'-phosphosulfate  (intracellular)
   Genes: ANI_1_1260094

34. APS:ATP adenylyltransferase, EC 2.7.7.53
   P(1),P(4)-bis(5'-adenosyl) tetraphosphate(4-) + sulfate <-> adenosine 5'-phosphosulfate + ATP  (intracellular)
   Genes: ANI_1_1040144

35. ATP:adenylylsulfate 3'-phosphotransferase, EC 2.7.1.25
   H(+) + 3'-phosphoadenosine-5'-phosphosulfate + ADP <-> adenosine 5'-phosphosulfate + ATP  (intracellular)
   Genes: ANI_1_422074 or ANI_1_908094

36. Inosine 5'-triphosphate pyrophosphohydrolase, EC 3.6.1.-, 3.6.1.19, 3.6.1.8
   H2O + ITP(3-) <-> H(+) + diphosphate(3-) + IMP(2-)  (intracellular)
   Genes: ANI_1_516154

37. 2'-Deoxyinosine-5'-triphosphate pyrophosphohydrolase, EC 3.6.1.-, 3.6.1.19
   dITP + H2O <-> H(+) + diphosphate(3-) + dIMP  (intracellular)
   Genes: ANI_1_516154

38. GTP diphosphate-lyase (cyclizing; 3',5'-cyclic-GMP-forming), EC 4.6.1.1, 4.6.1.2
   diphosphate(3-) + 3',5'-cyclic GMP(1-) <-> GTP  (intracellular)
   Genes: ANI_1_212094

39. 1-(5'-Phosphoribosyl)-5-amino-4-imidazolecarboxamide:pyrophosphate phosphoribosyltransferase, EC 2.4.2.7
   5-phosphoribosyl diphosphate + 5-amino-4-imidazolecarboxyamide <-> diphosphate(3-) + 5-amino-1-(5-phospho-D-ribosyl)imidazole-4-carboxamide(2-)  (intracellular)
   Genes: ANI_1_38104

40. 1-(5'-Phosphoribosyl)-5-amino-4-(N-succinocarboxamide)-imidazole AMP-lyase, EC 4.3.2.2
   (2S)-2-[5-amino-1-(5-O-phosphonato-beta-D-ribosyl)imidazole-4-carboxamido]succinate <-> 5-amino-1-(5-phospho-D-ribosyl)imidazole-4-carboxamide(2-) + fumarate(2-)  (intracellular)
   Genes: ANI_1_548024

41. 10-Formyltetrahydrofolate:5'-phosphoribosyl-5-amino-4-imidazolecarboxamide formyltransferase, EC 2.1.2.3
   10-formyltetrahydrofolate(2-) + 5-amino-1-(5-phospho-D-ribosyl)imidazole-4-carboxamide(2-) <-> 5-formamido-1-(5-phospho-D-ribosyl)imidazole-4-carboxamide(2-) + (6S)-5,6,7,8-tetrahydrofolate  (intracellular)
   Genes: ANI_1_2354024

42. 10-Formyltetrahydrofolate:5'-phosphoribosylglycinamide formyltransferase, EC 2.1.2.2
   H(+) + N(2)-formyl-N(1)-(5-phospho-D-ribosyl)glycinamide(2-) + (6S)-5,6,7,8-tetrahydrofolate <-> 10-formyltetrahydrofolate(2-) + N(1)-(5-phospho-D-ribosyl)glycinamide(1-)  (intracellular)
   Genes: ANI_1_2354024

43. 5-Phospho-D-ribosylamine:glycine ligase (ADP-forming), EC 6.3.4.13
   H(+) + N(1)-(5-phospho-D-ribosyl)glycinamide(1-) + ADP + phosphate <-> glycine + ATP + 5-phosphonato-D-ribosylaminium(1-)  (intracellular)
   Genes: ANI_1_108134

44. ATP:D-ribose-5-phosphate diphosphotransferase, EC 2.7.6.1
   H(+) + AMP + 5-phosphoribosyl diphosphate <-> ATP + D-ribose 5-phosphate  (intracellular)
   Genes: ANI_1_1338024 or ANI_1_280064 or ANI_1_962184

45. D-Ribose 1,5-phosphomutase, EC 5.4.2.2, 5.4.2.7
   alpha-D-ribose 1-phosphate(2-) <-> D-ribose 5-phosphate  (intracellular)
   Genes: ANI_1_1068024 or ANI_1_1946064

46. ADP-ribose ribophosphohydrolase, EC 3.6.1.-, 3.6.1.13, 3.6.1.21, 3.6.1.53
   H2O + ADP-D-ribose <-> 2 H(+) + AMP + D-ribose 5-phosphate  (intracellular)
   Genes: ANI_1_534034

47. Xanthine:oxygen oxidoreductase, EC 1.17.3.2
   hydrogen peroxide + 7,9-dihydro-1H-purine-2,6,8(3H)-trione <-> 9H-xanthine + H2O + dioxygen  (intracellular)
   Genes: ANI_1_902184

48. Hypoxanthine:oxygen oxidoreductase, EC 1.17.1.4, 1.17.3.2, 1.2.3.11
   H2O + hypoxanthine + dioxygen <-> 9H-xanthine + hydrogen peroxide  (intracellular)
   Genes: ANI_1_902184

49. hypoxanthine:NAD+ oxidoreductase, EC 1.1.1.204, 1.17.1.4
   H2O + hypoxanthine + NAD(+) <-> H(+) + NADH(2-) + 9H-xanthine  (intracellular)
   Genes: ANI_1_902184

50. xanthine:NAD+ oxidoreductase, EC 1.1.1.204, 1.17.1.4
   H(+) + NADH(2-) + 7,9-dihydro-1H-purine-2,6,8(3H)-trione <-> 9H-xanthine + H2O + NAD(+)  (intracellular)
   Genes: ANI_1_902184

51. urate,NADH:oxygen oxidoreductase (5-hydroxyisourate forming), EC 1.14.13.113
   H(+) + NADH(2-) + dioxygen + 7,9-dihydro-1H-purine-2,6,8(3H)-trione <-> 5-hydroxyisouric acid + H2O + NAD(+)  (intracellular)
   Genes: ANI_1_1150034 or ANI_1_826024

52. Urate:oxygen oxidoreductase, EC 1.7.3.3
   H2O + dioxygen + 7,9-dihydro-1H-purine-2,6,8(3H)-trione <-> 5-hydroxyisouric acid + hydrogen peroxide  (intracellular)
   Genes: ANI_1_1150034 or ANI_1_826024

53. 5-hydroxyisourate amidohydrolase, EC 3.5.2.17
   H(+) + 5-hydroxy-2-oxo-4-ureido-2,5-dihydro-1H-imidazole-5-carboxylate <-> 5-hydroxyisouric acid + H2O  (intracellular)
   Genes: ANI_1_976024

54. 1-(5-Phosphoribosyl)-5-amino-4-carboxyimidazole:L-aspartate ligase (ADP-forming), EC 6.3.2.6
   H(+) + (2S)-2-[5-amino-1-(5-O-phosphonato-beta-D-ribosyl)imidazole-4-carboxamido]succinate + ADP + phosphate <-> ATP + L-aspartate(1-) + 5-amino-1-(5-phosphonato-D-ribosyl)imidazole-4-carboxylate  (intracellular)
   Genes: ANI_1_1320094

55. ATP:ADP phosphatransferase, EC 2.4.2.12, 2.7.4.6, 3.6.4.10
   ATP + ADP <-> ATP + ADP  (intracellular)
   Genes: ANI_1_746084 or ANI_1_1126064

56. ATP:AMP phosphotransferase, EC 2.7.4.3
   AMP + ATP <-> 2 ADP  (intracellular)
   Genes: ANI_1_1296064 or ANI_1_608014

57. ATP:adenosine 5'-phosphotransferase, EC 2.7.1.20, 2.7.1.74
   H(+) + AMP + ADP <-> adenosine + ATP  (intracellular)
   Genes: ANI_1_182154

58. Adenosine 5'-monophosphate phosphohydrolase, EC 3.1.3.1, 3.1.3.2, 3.1.3.31, 3.1.3.5, 3.1.3.6, 3.6.1.11, 3.6.1.5, 3.6.1.9
   adenosine + phosphate <-> AMP + H2O  (intracellular)
   Genes: ANI_1_182154

59. ATP:IDP phosphotransferase, EC 2.7.4.6
   H(+) + ATP + IDP <-> ITP(3-) + ADP  (intracellular)
   Genes: ANI_1_746084

60. Allantoate amidinohydrolase, EC 3.5.3.4
   H2O + allantoate <-> urea + (-)-ureidoglycolate  (intracellular)
   Genes: ANI_1_2810024

61. guanosine 3'-diphosphate 5'-triphosphate 5'-phosphohydrolase, EC 3.6.1.11, 3.6.1.40
   2 H(+) + guanosine 3',5'-bis(diphosphate) + phosphate <-> H(+) + guanosine 3'-diphosphate 5'-triphosphate + H2O  (intracellular)
   Genes: ANI_1_1506084

62. ATP:dIDP phosphotransferase, EC 2.7.4.6
   dIDP + ATP <-> dITP + ADP  (intracellular)
   Genes: ANI_1_746084

63. ADP:ATP adenylyltransferase, EC 2.7.7.53
   H(+) + ATP + ADP <-> P(1),P(4)-bis(5'-adenosyl) tetraphosphate(4-) + phosphate  (intracellular)
   Genes: ANI_1_1040144

Genes: ANI_1_1126064, ANI_1_746084, ANI_1_1338024, ANI_1_280064, ANI_1_962184, ANI_1_1068024, ANI_1_1946064, ANI_1_252184, ANI_1_944124, ANI_1_902184, ANI_1_302134, ANI_1_108134, ANI_1_2354024, ANI_1_548024, ANI_1_1320094, ANI_1_1076014, ANI_1_212094, ANI_1_1170094, ANI_1_1170144, ANI_1_1320104, ANI_1_134134, ANI_1_1386084, ANI_1_1596024, ANI_1_1616014, ANI_1_246024, ANI_1_248094, ANI_1_286014, ANI_1_3202014, ANI_1_32114, ANI_1_470154, ANI_1_560014, ANI_1_586124, ANI_1_650164, ANI_1_736014, ANI_1_870084, ANI_1_962014, ANI_1_988144, ANI_1_990074, ANI_1_112094, ANI_1_116094, ANI_1_1296184, ANI_1_1578124, ANI_1_2054024, ANI_1_610014, ANI_1_982134, ANI_1_1202094, ANI_1_896124, ANI_1_1296064, ANI_1_608014, ANI_1_1884014, ANI_1_182154, ANI_1_38104, ANI_1_616104, ANI_1_2002024, ANI_1_1580074, ANI_1_2810024, ANI_1_1150034, ANI_1_826024, ANI_1_1040144, ANI_1_976024, ANI_1_1506084, ANI_1_1260094, ANI_1_422074, ANI_1_908094, ANI_1_1408024, ANI_1_516154, ANI_1_534034